One subsystem of Latilactobacillus_fuchuensis_ELA214068__testmultiplegenomes.RAST.fbamodel (TheMEMOLab/SalmonMicrobialGenomeAtlas_SMGA), a genome-scale metabolic model of Latilactobacillus fuchuensis: 8 reactions and 12 genes.
The model file names no subsystems; reactions are grouped by the subsystem or pathway that their identifiers have in BiGG, VMH, KEGG or MetaCyc, so a group may be only a fragment of its pathway.

reaction | equation | compartment | EC | gene rule | PMID
ATP:(R)-glycerate 3-phosphotransferase | ATP + Glycerate => ADP + H+ + 3-Phosphoglycerate | cytosol_0 | 2.7.1.31 | Latilactobacillus_fuchuensis_ELA214068__testmultiplegenomes.RAST.CDS.966 | -
3-Phospho-D-glycerate:NAD+ 2-oxidoreductase | NAD + 3-Phosphoglycerate <=> NADH + H+ + 3-Phosphonooxypyruvate | cytosol_0 | 1.1.1.95 | Latilactobacillus_fuchuensis_ELA214068__testmultiplegenomes.RAST.CDS.346 | -
L threonine ammonia lyase 2 oxobutanoate forming | L-Threonine => NH3 + 2-Oxobutyrate | cytosol_0 | 4.3.1.19 | Latilactobacillus_fuchuensis_ELA214068__testmultiplegenomes.RAST.CDS.439 | -
D-serine ammonia-lyase | D-Serine => NH3 + Pyruvate | cytosol_0 | 4.3.1.18 | Latilactobacillus_fuchuensis_ELA214068__testmultiplegenomes.RAST.CDS.602 | -
choline dehydrogenase | NAD + Choline <=> NADH + H+ + Betaine aldehyde | cytosol_0 | 1.1.1.1 | Latilactobacillus_fuchuensis_ELA214068__testmultiplegenomes.RAST.CDS.396 or Latilactobacillus_fuchuensis_ELA214068__testmultiplegenomes.RAST.CDS.455 or Latilactobacillus_fuchuensis_ELA214068__testmultiplegenomes.RAST.CDS.1166 or Latilactobacillus_fuchuensis_ELA214068__testmultiplegenomes.RAST.CDS.1317 | -
L-serine ammonia-lyase | L-Serine => NH3 + Pyruvate | cytosol_0 | 4.2.1.13, 4.3.1.17, 4.3.1.19 | (Latilactobacillus_fuchuensis_ELA214068__testmultiplegenomes.RAST.CDS.703 and Latilactobacillus_fuchuensis_ELA214068__testmultiplegenomes.RAST.CDS.704) or Latilactobacillus_fuchuensis_ELA214068__testmultiplegenomes.RAST.CDS.439 | -
5,10-Methylenetetrahydrofolate:glycine hydroxymethyltransferase | H2O + Glycine + 5-10-Methylenetetrahydrofolate <=> L-Serine + Tetrahydrofolate | cytosol_0 | 2.1.2.1 | Latilactobacillus_fuchuensis_ELA214068__testmultiplegenomes.RAST.CDS.59 | -
S aminomethyldihydrolipoylprotein 6S tetrahydrofolate aminomethyltransferase ammonia forming | Tetrahydrofolate + S-Aminomethyldihydrolipoylprotein => NH3 + 5-10-Methylenetetrahydrofolate + Dihydrolipolprotein | cytosol_0 | 2.1.2.10 | Latilactobacillus_fuchuensis_ELA214068__testmultiplegenomes.RAST.CDS.42 | -

Genes: Latilactobacillus_fuchuensis_ELA214068__testmultiplegenomes.RAST.CDS.703, Latilactobacillus_fuchuensis_ELA214068__testmultiplegenomes.RAST.CDS.704, Latilactobacillus_fuchuensis_ELA214068__testmultiplegenomes.RAST.CDS.439, Latilactobacillus_fuchuensis_ELA214068__testmultiplegenomes.RAST.CDS.966, Latilactobacillus_fuchuensis_ELA214068__testmultiplegenomes.RAST.CDS.59, Latilactobacillus_fuchuensis_ELA214068__testmultiplegenomes.RAST.CDS.346, Latilactobacillus_fuchuensis_ELA214068__testmultiplegenomes.RAST.CDS.42, Latilactobacillus_fuchuensis_ELA214068__testmultiplegenomes.RAST.CDS.602, Latilactobacillus_fuchuensis_ELA214068__testmultiplegenomes.RAST.CDS.396, Latilactobacillus_fuchuensis_ELA214068__testmultiplegenomes.RAST.CDS.455, Latilactobacillus_fuchuensis_ELA214068__testmultiplegenomes.RAST.CDS.1166, Latilactobacillus_fuchuensis_ELA214068__testmultiplegenomes.RAST.CDS.1317

Subsystem: Glycine, serine and threonine metabolism